De Novo Triacylglycerol Biosynthesis TG(20:0/20:0/18:3(9Z,12Z,15Z)) (SMP0018969, PW019844)

Organism: Homo sapiens
Category: Metabolic

Summary
A triglyceride (TG, triacylglycerol, TAG, or triacylglyceride) is an ester derived from glycerol and three fatty acids. Triglycerides are the main constituents of body fat in humans and other animals, as well as vegetable fat. They are also present in the blood to enable the bidirectional transference of adipose fat and blood glucose from the liver, and are a major component of human skin oils. (Wikipedia) De novo biosynthesis of triglycerides is also known as the phosphatidic acid pathway, and it is mainly associated with the liver and adipose tissue. All membrane-localized enzymes are coloured dark green in the image. First, dihydroxyacetone phosphate (or glycerone phosphate) from glycolysis is used by the cytosolic enzyme glycerol-3-phosphate dehydrogenase [NAD(+)] to synthesize sn-glycerol 3-phosphate. Second, the mitochondrial outer membrane enzyme glycerol-3-phosphate acyltransferase esterifies an acyl-group to the sn-1 position of sn-glycerol 3-phosphate to form 1-acyl-sn-glycerol 3-phosphate (lysophosphatidic acid or LPA). The next three steps are localized to the endoplasmic reticulum membrane. The enzyme 1-acyl-sn-glycerol-3-phosphate acyltransferase converts LPA into phosphatidic acid (1,2-diacyl-sn-glycerol 3-phosphate) by esterifying an acyl-group to the sn-2 position of the glycerol backbone. Next, magnesium-dependent phosphatidate phosphatase catalyzes the conversion of phosphatidic acid into diacylglycerol. Last, the enzyme diacylglycerol O-acyltransferase synthesizes triacylglycerol from diacylglycerol and a fatty acyl-CoA.

Reactions
1. NADH + Dihydroxyacetone phosphate + Hydrogen Ion => NAD + Glycerol 3-phosphate; catalyst: Glycerol-3-phosphate dehydrogenase [NAD(+)], cytoplasmic (GPD1)
2. Eicosanoyl-CoA + Glycerol 3-phosphate => Coenzyme A + LPA(20:0/0:0); catalyst: Glycerol-3-phosphate acyltransferase 1, mitochondrial (GPAM)
3. Eicosanoyl-CoA + LPA(20:0/0:0) => Coenzyme A + PA(20:0/20:0); catalyst: 1-acyl-sn-glycerol-3-phosphate acyltransferase alpha (AGPAT1)
4. Water + PA(20:0/20:0) => DG(20:0/20:0/0:0) + Phosphate; catalyst: Phosphatidate phosphatase LPIN1 (LPIN1)
5. alpha-Linolenoyl-CoA + DG(20:0/20:0/0:0) => Coenzyme A + TG(20:0/20:0/18:3(9Z,12Z,15Z)); catalyst: Diacylglycerol O-acyltransferase 1 (DGAT1)

Linked pathways
Glycolysis via Dihydroxyacetone phosphate

Proteins
Glycerol-3-phosphate acyltransferase 1, mitochondrial (GPAM, Q9HCL2); Glycerol-3-phosphate dehydrogenase [NAD(+)], cytoplasmic (GPD1, P21695); 1-acyl-sn-glycerol-3-phosphate acyltransferase alpha (AGPAT1, Q99943); Diacylglycerol O-acyltransferase 1 (DGAT1, O75907); Phosphatidate phosphatase LPIN1 (LPIN1, Q14693)

Metabolites
Coenzyme A; DG(20:0/20:0/0:0); Dihydroxyacetone phosphate; Eicosanoyl-CoA; Glycerol 3-phosphate; Hydrogen Ion; LPA(20:0/0:0); NAD; NADH; PA(20:0/20:0); Phosphate; TG(20:0/20:0/18:3(9Z,12Z,15Z)); Water; alpha-Linolenoyl-CoA

References
PMID 18238778, PMID 21873652, PMID 16214399, PMID 8944226, PMID 24549054, PMID 7772607, PMID 14702039, PMID 17974005